Cysteine and methionine metabolism - Bibersteinia trehalosi USDA-ARS-USMARC-192
KEGG pathway bto00270
Organism: Bibersteinia trehalosi USDA-ARS-USMARC-192 (Prokaryotes > Bacteria > other Gammaproteobacteria > Bibersteinia)
Derived from the reference map by orthology, which does not show that the pathway is active here.
Class: Metabolism > Amino acid metabolism

## Methionine biosynthesis, aspartate => homoserine => methionine (module M00017, complete in this genome)
Step 1: L-Aspartate => 4-Phospho-L-aspartate. ATP + L-Aspartate <=> ADP + 4-Phospho-L-aspartate (R00480, EC 2.7.2.4). Catalysed by aspartate kinase: WQG_10990; bifunctional aspartokinase / homoserine dehydrogenase 1: WQG_15190.
Step 2: 4-Phospho-L-aspartate => L-Aspartate 4-semialdehyde. L-Aspartate 4-semialdehyde + Orthophosphate + NADP+ <=> 4-Phospho-L-aspartate + NADPH + H+ (R02291, EC 1.2.1.11). Catalysed by aspartate-semialdehyde dehydrogenase: WQG_19470.
Step 3: L-Aspartate 4-semialdehyde <=> L-Homoserine. L-Homoserine + NAD+ <=> L-Aspartate 4-semialdehyde + NADH + H+ (R01773, EC 1.1.1.3). Catalysed by bifunctional aspartokinase / homoserine dehydrogenase 1: WQG_15190. Alternatively: L-Homoserine + NADP+ <=> L-Aspartate 4-semialdehyde + NADPH + H+ (R01775, EC 1.1.1.3). Catalysed by bifunctional aspartokinase / homoserine dehydrogenase 1: WQG_15190.
Step 4: L-Homoserine <=> O-Succinyl-L-homoserine. Succinyl-CoA + L-Homoserine <=> CoA + O-Succinyl-L-homoserine (R01777, EC 2.3.1.46). Catalysed by homoserine O-acetyltransferase/O-succinyltransferase: WQG_9220.
Step 5: O-Succinyl-L-homoserine => L-Cystathionine. O-Succinyl-L-homoserine + L-Cysteine <=> L-Cystathionine + Succinate (R03260, EC 2.5.1.48). Catalysed by cystathionine gamma-synthase: WQG_12590.
Step 6: From the product of step 3: L-Homoserine => O-Phospho-L-homoserine. ATP + L-Homoserine <=> ADP + O-Phospho-L-homoserine (R01771, EC 2.7.1.39). Catalysed by homoserine kinase: WQG_15200.
Step 7: O-Phospho-L-homoserine => L-Cystathionine. Reaction R13363. No gene is listed for this step.
Step 8: L-Cystathionine => L-Homocysteine. L-Cystathionine + H2O <=> L-Homocysteine + Ammonia + Pyruvate (R01286, EC 4.4.1.13). Catalysed by cysteine-S-conjugate beta-lyase: WQG_13860.
Step 9: L-Homocysteine => L-Methionine. 5-Methyltetrahydrofolate + L-Homocysteine <=> Tetrahydrofolate + L-Methionine (R00946, EC 2.1.1.13). Catalysed by 5-methyltetrahydrofolate--homocysteine methyltransferase: WQG_16390. Alternatively: 5-Methyltetrahydropteroyltri-L-glutamate + L-Homocysteine <=> Tetrahydropteroyltri-L-glutamate + L-Methionine (R04405, EC 2.1.1.14). Catalysed by 5-methyltetrahydropteroyltriglutamate--homocysteine methyltransferase: WQG_5620, WQG_11630.

## Cysteine biosynthesis, serine => cysteine (module M00021, complete in this genome)
Step 1: L-Serine <=> O-Acetyl-L-serine. L-Serine + Acetyl-CoA <=> O-Acetyl-L-serine + CoA (R00586, EC 2.3.1.30). Catalysed by serine O-acetyltransferase: WQG_5130.
Step 2: O-Acetyl-L-serine + Hydrogen sulfide => L-Cysteine. O-Acetyl-L-serine + Hydrogen sulfide <=> L-Cysteine + Acetate (R00897, EC 2.5.1.47). Catalysed by cysteine synthase: WQG_4160.

## Cysteine biosynthesis, methionine => cysteine (module M00609, partly present)
Step 1: L-Methionine => S-Adenosyl-L-methionine. Orthophosphate + Diphosphate + S-Adenosyl-L-methionine <=> ATP + L-Methionine + H2O (R00177, EC 2.5.1.6). Catalysed by S-adenosylmethionine synthetase: WQG_13980.
Step 2: S-Adenosyl-L-methionine => S-Adenosyl-L-homocysteine. Reaction R10404. No gene is listed for this step.
Step 3: S-Adenosyl-L-homocysteine => S-Ribosyl-L-homocysteine. S-Adenosyl-L-homocysteine + H2O <=> S-Ribosyl-L-homocysteine + Adenine (R00194, EC 3.2.2.9). Catalysed by adenosylhomocysteine nucleosidase: WQG_22200.
Step 4: S-Ribosyl-L-homocysteine => L-Homocysteine. S-Ribosyl-L-homocysteine <=> (S)-4,5-Dihydroxypentane-2,3-dione + L-Homocysteine (R01291, EC 4.4.1.21). Catalysed by S-ribosylhomocysteine lyase: WQG_18800.
Step 5: L-Homocysteine => L-Cystathionine. Reaction R10305. No gene is listed for this step.
Step 6: L-Cystathionine <=> L-Cysteine. Reaction R01001. No gene is listed for this step.

## Further reactions
5'-Methylthioadenosine => 5-Methylthio-D-ribose. 5'-Methylthioadenosine + H2O <=> Adenine + 5-Methylthio-D-ribose (R01401, EC 3.2.2.9). Catalysed by adenosylhomocysteine nucleosidase: WQG_22200.
5'-Methylthioadenosine => S-Methyl-5-thio-D-ribose 1-phosphate. 5'-Methylthioadenosine + Orthophosphate <=> Adenine + S-Methyl-5-thio-D-ribose 1-phosphate (R01402, EC 2.4.2.28). Catalysed by purine-nucleoside/S-methyl-5'-thioadenosine phosphorylase / adenosine deaminase: WQG_14340.
S-Adenosyl-L-methionine => S-Adenosyl-L-homocysteine. S-Adenosyl-L-methionine + DNA cytosine <=> S-Adenosyl-L-homocysteine + 5-Methylcytosine in DNA (R04858, EC 2.1.1.37). Catalysed by DNA (cytosine-5)-methyltransferase 1: WQG_21780.
L-Homoserine => O-Acetyl-L-homoserine. Acetyl-CoA + L-Homoserine <=> CoA + O-Acetyl-L-homoserine (R01776, EC 2.3.1.31). Catalysed by homoserine O-acetyltransferase/O-succinyltransferase: WQG_9220.
O-Acetyl-L-homoserine => L-Homocysteine. O-Acetyl-L-homoserine + Thiosulfate + Thioredoxin + H+ <=> L-Homocysteine + Sulfite + Thioredoxin disulfide + Acetate (R02026). Catalysed by cystathionine gamma-synthase: WQG_12590.
O-Acetyl-L-homoserine => L-Cystathionine. O-Acetyl-L-homoserine + L-Cysteine <=> L-Cystathionine + Acetate (R03217, EC 2.5.1.48). Catalysed by cystathionine gamma-synthase: WQG_12590.
O-Succinyl-L-homoserine => 2-Oxobutanoate. O-Succinyl-L-homoserine + H2O <=> 2-Oxobutanoate + Succinate + Ammonia (R00999, EC 2.5.1.48). Catalysed by cystathionine gamma-synthase: WQG_12590.
2-Oxobutanoate <=> (S)-2-Aminobutanoate. (S)-2-Aminobutanoate + 2-Oxoglutarate <=> 2-Oxobutanoate + L-Glutamate (R10991, EC 2.6.1.42). Catalysed by branched-chain amino acid aminotransferase: WQG_15410.
(S)-2-Aminobutanoate => gamma-L-Glutamyl-L-2-aminobutyrate. ATP + L-Glutamate + (S)-2-Aminobutanoate <=> ADP + Orthophosphate + gamma-L-Glutamyl-L-2-aminobutyrate (R10993, EC 6.3.2.2). Catalysed by glutamate---cysteine ligase: WQG_1500.
O-Succinyl-L-homoserine => L-Homocysteine. O-Succinyl-L-homoserine + Hydrogen sulfide <=> L-Homocysteine + Succinate (R01288, EC 2.5.1.48). Catalysed by cystathionine gamma-synthase: WQG_12590.
L-Cysteine <=> Pyruvate. L-Cysteine + H2O <=> Hydrogen sulfide + Pyruvate + Ammonia (R00782, EC 4.4.1.13). Catalysed by cysteine-S-conjugate beta-lyase: WQG_13860.
3-Sulfino-L-alanine => 3-Sulfinylpyruvate. 3-Sulfino-L-alanine + 2-Oxoglutarate <=> 3-Sulfinylpyruvate + L-Glutamate (R02619, EC 2.6.1.1). Catalysed by aspartate aminotransferase: WQG_12470.
L-Cysteine <=> Mercaptopyruvate. L-Cysteine + 2-Oxoglutarate <=> Mercaptopyruvate + Glutamate (R00896, EC 2.6.1.1). Catalysed by aspartate aminotransferase: WQG_12470.
L-Cysteate <=> 3-Sulfopyruvate. L-Cysteate + 2-Oxoglutarate <=> 3-Sulfopyruvate + L-Glutamate (R02433, EC 2.6.1.1). Catalysed by aspartate aminotransferase: WQG_12470.
L-Cysteine <=> D-Cysteine (R00903, EC 5.1.1.10). Catalysed by amino-acid racemase: WQG_5340.
L-Cystine => Thiocysteine. L-Cystine + H2O <=> Pyruvate + Ammonia + Thiocysteine (R02408, EC 4.4.1.13). Catalysed by cysteine-S-conjugate beta-lyase: WQG_13860.
L-Serine => Dehydroalanine. L-Serine <=> Dehydroalanine + H2O (R00590, EC 4.3.1.17). Catalysed by L-serine dehydratase: WQG_13200.
O-Phospho-L-serine <=> 3-Phosphonooxypyruvate. O-Phospho-L-serine + 2-Oxoglutarate <=> 3-Phosphonooxypyruvate + L-Glutamate (R04173, EC 2.6.1.52). Catalysed by phosphoserine aminotransferase: WQG_11040.
3-Phosphonooxypyruvate <=> 3-Phospho-D-glycerate. 3-Phospho-D-glycerate + NAD+ <=> 3-Phosphonooxypyruvate + NADH + H+ (R01513, EC 1.1.1.95). Catalysed by D-3-phosphoglycerate dehydrogenase / 2-oxoglutarate reductase: WQG_3830.
O-Phospho-L-serine => L-Cysteine. O-Phospho-L-serine + Hydrogen sulfide <=> L-Cysteine + Orthophosphate (R07274, EC 2.5.1.47). Catalysed by cysteine synthase: WQG_4160.
(2R)-3-Sulfolactate <=> 3-Sulfopyruvate. (2R)-3-Sulfolactate + NAD+ <=> 3-Sulfopyruvate + NADH + H+ (R07136, EC 1.1.1.37). Catalysed by malate dehydrogenase: WQG_6720.

## Modules complete in this genome
Cysteine biosynthesis, serine => cysteine (M00021)
Methionine biosynthesis, aspartate => homoserine => methionine (M00017)
